One subsystem of P_copri_DSM18205 (cumbof/muODE), a genome-scale metabolic model of an organism or community that the file does not name: 5 reactions and 2 genes.

1. Benzaldehyde:NAD+ oxidoreductase, EC 1.2.1.28
   H2O + NAD + Benzaldehyde ⇌ 2 H+ + NADH + Benzoate  (cytosol)
   Genes: NZ_GG662014_1_735

2. Gentisate aldehyde:NAD+ oxidoreductase, EC 1.2.1.29
   H2O + NAD + Gentisate aldehyde ⇌ 2 H+ + NADH + Gentisate  (cytosol)

3. 4-Hydroxyphenylacetaldehyde:NAD+ oxidoreductase, EC 1.2.1.29
   H2O + NAD + 4-Hydroxyphenylacetaldehyde ⇌ 2 H+ + NADH + 4-Hydroxyphenylacetate  (cytosol)

4. 3,4-Dihydroxyphenylacetaldehyde:NAD+ oxidoreductase, EC 1.2.1.3
   H2O + NAD + Protocatechuatealdehyde ⇌ 2 H+ + NADH + Homoprotocatechuate  (cytosol)
   Genes: NZ_GG662014_1_295 or NZ_GG662014_1_735

5. p-cumic aldehyde:NAD+ oxidoreductase, EC 1.2.1.29
   H2O + NAD + Cuminaldehyde ⇌ 2 H+ + NADH + p-Cumate  (cytosol)

Genes: NZ_GG662014_1_735, NZ_GG662014_1_295

Subsystem: 4-nitrotoluene degradation I